One subsystem of Gallimonas_sp944367465_corn_gapFilled_adapted (ParkinsonLab/Chicken_microbiome), a genome-scale metabolic model of an organism or community that the file does not name: 4 reactions.

1. D-fructose-1,6-bisphosphate D-glyceraldehyde-3-phosphate-lyase (glycerone-phosphate-forming), EC 4.1.2.13, 4.1.2.7
   D-fructose-1,6-bisphosphate <=> Glyceraldehyde3-phosphate + Glycerone-phosphate  (cytosol)

2. Sedoheptulose 1,7-bisphosphate D-glyceraldehyde-3-phosphate-lyase, EC 4.1.2.13, 4.1.2.7
   Sedoheptulose 1,7-bisphosphate <=> D-Erythrose4-phosphate + Glycerone-phosphate  (cytosol)

3. D-Fructose 1-phosphate D-glyceraldehyde-3-phosphate-lyase, EC 4.1.2.13, 4.1.2.7
   D-fructose-1-phosphate <=> D-Glyceraldehyde + Glycerone-phosphate  (cytosol)

4. beta-D-fructose-1,6-bisphosphate D-glyceraldehyde-3-phosphate-lyase (glycerone-phosphate-forming), EC 4.1.2.13, 4.1.2.7
   1,6-di-O-phosphonato-beta-D-fructofuranose <=> Glyceraldehyde3-phosphate + Glycerone-phosphate  (cytosol)

Subsystem: sedoheptulose bisphosphate bypass